A KEGG organism pathway
Organism: Klebsiella pneumoniae subsp. pneumoniae MGH 78578 (serotype K52) (Prokaryotes > Bacteria > Enterobacteria > Klebsiella)
Derived from the reference map by orthology, which does not show that the pathway is active here.

[Reaction sequence 1]
Step 1: D-Erythrose 4-phosphate <=> 4-Phospho-D-erythronate. D-Erythrose 4-phosphate + NAD+ + H2O <=> 4-Phospho-D-erythronate + NADH + H+ (R01825, EC 1.2.1.72). Catalysed by D-erythrose 4-phosphate dehydrogenase: epd (KPN_03356).
Step 2: 4-Phospho-D-erythronate <=> 2-Oxo-3-hydroxy-4-phosphobutanoate. 4-Phospho-D-erythronate + NAD+ <=> 2-Oxo-3-hydroxy-4-phosphobutanoate + NADH + H+ (R04210, EC 1.1.1.290). Catalysed by erythronate-4-phosphate dehydrogenase: pdxB (KPN_02710).
Step 3: 2-Oxo-3-hydroxy-4-phosphobutanoate <=> O-Phospho-4-hydroxy-L-threonine. O-Phospho-4-hydroxy-L-threonine + 2-Oxoglutarate <=> 2-Oxo-3-hydroxy-4-phosphobutanoate + L-Glutamate (R05085, EC 2.6.1.52). Catalysed by phosphoserine aminotransferase: serC (KPN_00935).
Step 4: O-Phospho-4-hydroxy-L-threonine => 2-Amino-3-oxo-4-phosphonooxybutyrate. O-Phospho-4-hydroxy-L-threonine + NAD+ <=> 2-Amino-3-oxo-4-phosphonooxybutyrate + NADH + H+ (R05681, EC 1.1.1.262). Catalysed by 4-hydroxythreonine-4-phosphate dehydrogenase: pdxA (KPN_00049).
Step 5: 2-Amino-3-oxo-4-phosphonooxybutyrate => 3-Amino-2-oxopropyl phosphate. 2-Amino-3-oxo-4-phosphonooxybutyrate <=> 3-Amino-2-oxopropyl phosphate + CO2 (R07406, EC 1.1.1.262). Catalysed by 4-hydroxythreonine-4-phosphate dehydrogenase: pdxA.
Step 6: 3-Amino-2-oxopropyl phosphate => Pyridoxine phosphate. 3-Amino-2-oxopropyl phosphate + 1-Deoxy-D-xylulose 5-phosphate <=> Pyridoxine phosphate + Orthophosphate + 2 H2O (R05838, EC 2.6.99.2). Catalysed by pyridoxine 5-phosphate synthase: pdxJ (KPN_02889).
Step 7: Pyridoxine phosphate => Pyridoxal phosphate. Pyridoxine phosphate + Oxygen <=> Hydrogen peroxide + Pyridoxal phosphate (R00278, EC 1.4.3.5). Catalysed by pyridoxamine 5'-phosphate oxidase: pdxH (KPN_01976).

[Further reactions]
O-Phospho-4-hydroxy-L-threonine => 4-Hydroxy-L-threonine. O-Phospho-4-hydroxy-L-threonine + H2O <=> 4-Hydroxy-L-threonine + Orthophosphate (R05086, EC 4.2.3.1). Catalysed by threonine synthase: thrC (KPN_00004).
Pyridoxine <=> Pyridoxal. Pyridoxine + NADP+ <=> Pyridoxal + NADPH + H+ (R01708, EC 1.1.1.65). Catalysed by pyridoxine 4-dehydrogenase: KPN_03272.
Pyridoxal => Pyridoxal phosphate. ATP + Pyridoxal <=> ADP + Pyridoxal phosphate (R00174, EC 2.7.1.35). Catalysed by pyridoxine kinase: pdxY (KPN_01974), pdxK (KPN_02766).
Pyridoxal phosphate => Pyridoxal. Pyridoxal phosphate + H2O <=> Pyridoxal + Orthophosphate (R00173, EC 3.1.3.74). Catalysed by pyridoxal phosphatase: ybhA (KPN_00780); sugar-phosphatase / pyridoxal phosphatase: yigL (KPN_04322).
Pyridoxine <=> Pyridoxal. Pyridoxine + Oxygen <=> Pyridoxal + Hydrogen peroxide (R01711, EC 1.4.3.5). Catalysed by pyridoxamine 5'-phosphate oxidase: pdxH.
Pyridoxine => Pyridoxine phosphate. ATP + Pyridoxine <=> ADP + Pyridoxine phosphate (R01909, EC 2.7.1.35). Catalysed by pyridoxine kinase: pdxY, pdxK.
Pyridoxine phosphate => Pyridoxine. Pyridoxine + Orthophosphate <=> Pyridoxine phosphate + H2O (R01911, EC 3.1.3.74). Catalysed by sugar-phosphatase / pyridoxal phosphatase: yigL.
Pyridoxamine phosphate => Pyridoxal phosphate. Pyridoxamine phosphate + H2O + Oxygen <=> Pyridoxal phosphate + Ammonia + Hydrogen peroxide (R00277, EC 1.4.3.5). Catalysed by pyridoxamine 5'-phosphate oxidase: pdxH.
Pyridoxamine <=> Pyridoxal. Pyridoxamine + H2O + Oxygen <=> Pyridoxal + Ammonia + Hydrogen peroxide (R01710, EC 1.4.3.5). Catalysed by pyridoxamine 5'-phosphate oxidase: pdxH.
Pyridoxamine => Pyridoxamine phosphate. ATP + Pyridoxamine <=> ADP + Pyridoxamine phosphate (R02493, EC 2.7.1.35). Catalysed by pyridoxine kinase: pdxY, pdxK.

The pathway described above: Vitamin B6 metabolism - Klebsiella pneumoniae subsp. pneumoniae MGH 78578 (serotype K52)
KEGG pathway kpn00750
Class: Metabolism > Metabolism of cofactors and vitamins

[Modules complete in this genome]
Pyridoxal phosphate biosynthesis, erythrose-4P => pyridoxal-P (M00124)
